Inositol phosphate metabolism - Selenomonas sp. oral taxon 478
KEGG pathway sele00562
Organism: Selenomonas sp. oral taxon 478 (Prokaryotes > Bacteria > other Bacillota > Selenomonas)
Projected from a reference pathway through KEGG orthologs, so not all of it need apply to this organism.
Class: Metabolism > Carbohydrate metabolism

Reactions:
Glycerone phosphate => D-Glyceraldehyde 3-phosphate. D-Glyceraldehyde 3-phosphate <=> Glycerone phosphate (R01015, EC 5.3.1.1). Catalysed by triosephosphate isomerase (TIM): ADJ74_01280.
scyllo-Inositol <=> 2,4,6/3,5-Pentahydroxycyclohexanone. scyllo-Inositol + NADP+ <=> 2,4,6/3,5-Pentahydroxycyclohexanone + NADPH + H+ (R09954, EC 1.1.1.-). Catalysed by scyllo-inositol 2-dehydrogenase (NADP+): ADJ74_07385.
